. (ModelSEED/MicrobiomeNotebooks): Lysine biosynthesis
Organism: Roseburia inulinivorans DSM 16841
17 reactions and 11 genes.
The model file names no subsystems; reactions are grouped by the subsystem or pathway that their identifiers have in BiGG, VMH, KEGG or MetaCyc, so a group may be only a fragment of its pathway.

reaction | equation | compartment | EC | gene rule | PMID
N-Succinyl-LL-2,6-diaminoheptanedioate amidohydrolase | H2O + N-Succinyl-L-2,6-diaminopimelate <=> Succinate + LL-2,6-Diaminopimelate | cytosol | 3.5.1.18 | ANKNCD_05910 | -
LL-2,6-Diaminoheptanedioate 2-epimerase | LL-2,6-Diaminopimelate <=> meso-2,6-Diaminopimelate | cytosol | 5.1.1.7 | ANKNCD_12580 or ANKNCD_15690 | -
UDP-N-acetylmuramoyl-L-alanyl-D-glutamate:(L)-meso-2,6-diaminoheptanedioate gamma-ligase (ADP-forming) | ATP + meso-2,6-Diaminopimelate + UDP-N-acetylmuramoyl-L-alanyl-D-glutamate => ADP + Phosphate + H+ + UDP-N-acetylmuramoyl-L-alanyl-D-gamma-glutamyl-meso-2-6-diaminopimelate | cytosol | 6.3.2.13 | ANKNCD_12585 or ANKNCD_17095 | -
UDP-N-acetylmuramoyl-L-alanyl-D-glutamyl-meso-2,6-diaminoheptanedioate:D-alanyl-D-alanine ligase(ADP-forming) | ATP + Ala-Ala + UDP-N-acetylmuramoyl-L-alanyl-D-gamma-glutamyl-meso-2-6-diaminopimelate => ADP + Phosphate + H+ + UDP-N-acetylmuramoyl-L-alanyl-D-glutamyl-6-carboxy-L-lysyl-D-alanyl- D-alanine | cytosol | 6.3.2.10, 6.3.2.15 | ANKNCD_01055 or ANKNCD_01055 | -
meso-2,6-diaminoheptanedioate carboxy-lyase (L-lysine-forming) | H+ + meso-2,6-Diaminopimelate => CO2 + L-Lysine | cytosol | 4.1.1.20 | ANKNCD_10985 | -
LL-2,6-diaminoheptanedioate:2-oxoglutarate aminotransferase | 2-Oxoglutarate + LL-2,6-Diaminopimelate => H2O + L-Glutamate + H+ + tetrahydrodipicolinate | cytosol | 2.6.1.83 | ANKNCD_18415 | -
Acetyl-L,L-diaminopimelate aminotransferase | L-2-Acetamido-6-oxopimelate + L-Glutamate => N-acetyl-LL-2,6-diaminopimelate + 2-Oxoglutarate | cytosol | 2.6.1.- | - | -
acetyl-CoA:2-oxoglutarate C-acetyltransferase (thioester-hydrolysing, carboxymethyl forming) | H2O + Acetyl-CoA + 2-Oxoglutarate => CoA + H+ + Homocitrate | cytosol | 2.3.3.14, 4.1.3.21 | - | -
2-Hydroxybutane-1,2,4-tricarboxylate hydro-lyase | Homocitrate => cis-Homoaconitate + H2O | cytosol | 4.2.1.114 | - | -
Homoisocitrate hydro-lyase | H2O + cis-Homoaconitate => Homoisocitrate | cytosol | 4.2.1.114, 4.2.1.36 | - | -
N6-Acetyl-LL-2,6-diaminoheptanedioate amidohydrolase | H2O + N-acetyl-LL-2,6-diaminopimelate => Acetate + LL-2,6-Diaminopimelate | cytosol | 3.5.1.47 | - | -
2,3,4,5-Tetrahydrodipicolinate:NADP+ oxidoreductase | NADP + tetrahydrodipicolinate <=> NADPH + H+ + Dihydrodipicolinate | cytosol | 1.3.1.26 | ANKNCD_17165 | -
2,3,4,5-tetrahydrodipicolinate:NADP+ 4-oxidoreductase | H2O + NADP + tetrahydrodipicolinate <=> NADPH + H+ + (2S,4S)-4-Hydroxy-2,3,4,5-tetrahydrodipicolinate | cytosol | - | ANKNCD_17165 | -
2,3,4,5-tetrahydrodipicolinate:NAD+ 4-oxidoreductase | H2O + NAD + tetrahydrodipicolinate <=> NADH + H+ + (2S,4S)-4-Hydroxy-2,3,4,5-tetrahydrodipicolinate | cytosol | 1.17.1.8 | ANKNCD_17165 | -
Acetyl-CoA:L-2,3,4,5-tetrahydrodipicolinate N2-acetyltransferase | H2O + Acetyl-CoA + tetrahydrodipicolinate => CoA + L-2-Acetamido-6-oxopimelate | cytosol | 2.3.1.89 | - | -
L-aspartate-4-semialdehyde hydro-lyase [adding pyruvate and cyclizing; (2S,4S)-4-hydroxy-2,3,4,5-tetrahydrodipicolinate-forming] | Pyruvate + L-Aspartate4-semialdehyde => H2O + H+ + (2S,4S)-4-Hydroxy-2,3,4,5-tetrahydrodipicolinate | cytosol | 4.3.3.7 | ANKNCD_17170 or ANKNCD_18555 | -
rxn03012 | L-2-Amino-6-oxopimelate => H2O + H+ + tetrahydrodipicolinate | cytosol | 3.5.99.- | - | -